Galactose metabolism in Ligilactobacillus murinus
Subsystem of Lactobacillus murinus strain UBA3411 (Tjmoutinho/Lactobacillus), a genome-scale metabolic model of Ligilactobacillus murinus. It holds 18 reactions and 13 genes.
The model file names no subsystems; reactions are grouped by the subsystem or pathway that their identifiers have in BiGG, VMH, KEGG or MetaCyc, so a group may be only a fragment of its pathway.

1. 3-O-alpha-D-Galactosyl-1D-myo-inositol galactohydrolase (rxn00890_c), EC 3.2.1.22
   H2O + Galactinol ⇌ Galactose + L-Inositol  (cytosol)
   Genes: 1622_._17_._peg_._1441

2. Epimelibiose galactohydrolase (rxn00977_c), EC 3.2.1.22
   H2O + Epimelibiose ⇌ Galactose + D-Mannose  (cytosol)
   Genes: 1622_._17_._peg_._1441

3. melibiose galactohydrolase (rxn00817_c), EC 3.2.1.22
   H2O + Melibiose ⇌ D-Glucose + Galactose  (cytosol)
   Genes: 1622_._17_._peg_._1402 or 1622_._17_._peg_._1441

4. Galactosylglycerol galactohydrolase (rxn00819_c), EC 3.2.1.22
   H2O + Galactosylglycerol ⇌ Glycerol + Galactose  (cytosol)
   Genes: 1622_._17_._peg_._1441

5. ATP:D-galactose 1-phosphotransferase (rxn00808_c), EC 2.7.1.6
   ATP + Galactose ⇌ ADP + H+ + D-Galactose 1-phosphate  (cytosol)
   Genes: 1622_._17_._peg_._1400

6. UTP:alpha-D-galactose-1-phosphate uridylyltransferase (rxn00355_c), EC 2.7.7.10
   UTP + D-Galactose 1-phosphate ⇌ PPi + UDP-galactose  (cytosol)
   Genes: 1622_._17_._peg_._1401 or 1622_._17_._peg_._334

7. UDPglucose 4-epimerase (rxn00214_c), EC 5.1.3.2
   UDP-glucose ⇌ UDP-galactose  (cytosol)
   Genes: 1622_._17_._peg_._1798

8. Melibiitol galactohydrolase (rxn02093_c), EC 3.2.1.22
   H2O + Melibiitol ⇌ Galactose + Sorbitol  (cytosol)
   Genes: 1622_._17_._peg_._1441

9. D-Galactose 6-phosphate ketol-isomerase (rxn02318_c), EC 5.3.1.26
   6-Phospho-D-galactose ⇌ D-Tagatose 6-phosphate  (cytosol)
   Genes: 1622_._17_._peg_._728

10. UTP:D-Tagatose 6-phosphate 1-phosphotransferase (rxn02316_c), EC 2.7.1.11
   UTP + D-Tagatose 6-phosphate ⇌ UDP + H+ + D-Tagatose 1,6-biphosphate  (cytosol)
   Genes: 1622_._17_._peg_._1859 or 1622_._17_._peg_._948

11. CTP:D-Tagatose 6-phosphate 1-phosphotransferase (rxn02315_c), EC 2.7.1.11
   CTP + D-Tagatose 6-phosphate ⇌ H+ + CDP + D-Tagatose 1,6-biphosphate  (cytosol)
   Genes: 1622_._17_._peg_._1859 or 1622_._17_._peg_._948

12. ATP:D-tagatose-6-phosphate 1-phosphotransferase (rxn02314_c), EC 2.7.1.11, 2.7.1.144, 2.7.1.56
   ATP + D-Tagatose 6-phosphate ⇌ ADP + H+ + D-Tagatose 1,6-biphosphate  (cytosol)
   Genes: 1622_._17_._peg_._1444 or 1622_._17_._peg_._756 or (1622_._17_._peg_._1859 or 1622_._17_._peg_._948) or 1622_._17_._peg_._1400

13. ITP:D-Tagatose 6-phosphate 1-phosphotransferase (rxn02317_c), EC 2.7.1.11
   ITP + D-Tagatose 6-phosphate ⇌ H+ + IDP + D-Tagatose 1,6-biphosphate  (cytosol)
   Genes: 1622_._17_._peg_._1859 or 1622_._17_._peg_._948

14. D-tagatose 1,6-bisphosphate D-glyceraldehyde-3-phosphate-lyase (glycerone-phosphate-forming) (rxn00787_c), EC 4.1.2.40
   D-Tagatose 1,6-biphosphate ⇌ Glycerone-phosphate + Glyceraldehyde3-phosphate  (cytosol)
   Genes: 1622_._17_._peg_._106

15. a-galactosidase (stachyose) (rxn02596_c), EC 3.2.1.22
   H2O + Stachyose → Galactose + Melitose  (cytosol)
   Genes: 1622_._17_._peg_._1402 or 1622_._17_._peg_._1441

16. Raffinose galactohydrolase (rxn00818_c), EC 3.2.1.22
   H2O + Melitose → Sucrose + Galactose  (cytosol)
   Genes: 1622_._17_._peg_._1402 or 1622_._17_._peg_._1441

17. sucrose glucohydrolase (rxn00575_c), EC 3.2.1.10, 3.2.1.20, 3.2.1.48
   H2O + Sucrose → D-Glucose + D-Fructose  (cytosol)
   Genes: 1622_._17_._peg_._1543

18. rxn03838 (rxn03838_c), EC 3.2.1.22
   H2O + Manninotriose → Galactose + Melibiose  (cytosol)
   Genes: 1622_._17_._peg_._1402 or 1622_._17_._peg_._1441